One subsystem of AGORA2 Streptococcus mutans TCI 96, a genome-scale metabolic model of Streptococcus mutans TCI 96, version 2.01: 16 reactions and 27 genes.

- Acetate + ATP <=> Acetyl phosphate + ADP in the cytosol. acetate kinase (EC 2.7.2.1), encoded by WP_019323670.1 or WP_019323802.1 or K5M_RS0108350 or K5M_RS0105610. MetaNetX MNXR390.
- Acetyl-CoA + phosphate <=> Acetyl phosphate + CoA in the cytosol. phosphotransacetylase (EC 2.3.1.8), encoded by pta [WP_002267685.1] or K5M_RS0104475. MetaNetX MNXR4502.
- (R)-Acetoin + NAD+ => Diacetyl + H+ + NADH in the cytosol. acetoin dehydrogenase (EC 1.1.1.5), encoded by K5M_RS0105720. MetaNetX MNXR15024.
- (R)-Acetoin <=> (S)-Acetoin in the cytosol. (R)-Acetoin racemase, encoded by WP_002264901.1 or K5M_RS0101415.
- D-Glyceraldehyde + H+ + NADH <=> Glycerol + NAD+ in the cytosol. alcohol dehydrogenase (glycerol) (EC 1.1.1.1), encoded by K5M_RS0107900 or K5M_RS0100580. MetaNetX MNXR68334.
- L-lactate => Acetaldehyde + Formate in the cytosol. S lactate acetaldehyde lyase formate forming, encoded by K5M_RS0104845.
- Acetaldehyde + CoA + NAD+ <=> Acetyl-CoA + H+ + NADH in the cytosol. acetaldehyde dehydrogenase (acetylating) (EC 1.2.1.10), encoded by K5M_RS0100580. MetaNetX MNXR353.
- Acetyl-CoA + Carboxybiotin-carboxyl-carrier protein => Holocarboxylase (biotin covalent bound to Lys residue of apoC) + Malonyl-CoA in the cytosol. Acetyl-CoA:carbon-dioxide ligase (ADP-forming) (EC 6.4.1.2), encoded by K5M_RS0107355 and K5M_RS0107360. MetaNetX MNXR48676.
- 2 Ferricytochrome c + L-lactate => 2 Ferrocytochrome C + 2 H+ + Pyruvate in the cytosol. L-Lactate dehydrogenase, irreversible, encoded by K5M_RS0104805 or I6L88_RS03870 [WP_002262228.1].
- 2-Oxobutanoate + H+ + Pyruvate => (S)-2-Aceto-2-hydroxybutanoate + CO2 in the cytosol. 2-aceto-2-hydroxybutanoate synthase (EC 2.2.1.6), encoded by WP_025989444.1 or WP_019323464.1. MetaNetX MNXR76182.
- CoA + Pyruvate => Acetyl-CoA + Formate in the cytosol. pyruvate formate lyase (EC 2.3.1.54), encoded by (K5M_RS0101610 or K5M_RS0102020) or (K5M_RS0102010 or K5M_RS0107160). MetaNetX MNXR4175.
- L-lactate + Ubiquinone-8 => Pyruvate + Ubiquinol-8 in the cytosol. L-Lactate dehydrogenase (ubiquinone) (EC 1.1.2.3), encoded by K5M_RS0104805 or I6L88_RS03870 [WP_002262228.1]. MetaNetX MNXR55668.
- L-lactate + Menaquinone 8 => Menaquinol 8 + Pyruvate in the cytosol. L-Lactate dehydrogenase (menaquinone) (EC 1.1.2.3), encoded by I6L88_RS03870 [WP_002262228.1] or K5M_RS0104805. MetaNetX MNXR69304.
- H+ + Oxaloacetate + phosphate <=> CO2 + H2O + Phosphoenolpyruvate in the cytosol. phosphoenolpyruvate carboxylase, reversible (EC 4.1.1.31), encoded by K5M_RS0103030 or WP_019323557.1. MetaNetX MNXR4381.
- H2O + (R)-S-lactoylglutathionate(1-) => Reduced glutathione + H+ + D-lactate in the cytosol. Hydroxyacylglutathione Hydrolase (EC 3.1.2.6), encoded by K5M_RS0105725. Rhea 25248; KEGG R01736; MetaNetX MNXR100353.
- Reduced glutathione + methylglyoxal => (R)-S-lactoylglutathionate(1-) in the cytosol. Lactoylglutathione Lyase (EC 4.4.1.5), encoded by WP_002262786.1 or K5M_RS0106745. Rhea 19072; KEGG R02530; MetaNetX MNXR100355.

Subsystem: Pyruvate metabolism